Thiamine metabolism - Pseudomonas sp. Stari2
KEGG pathway psdt00730
Organism: Pseudomonas sp. Stari2 (Prokaryotes > Bacteria > other Gammaproteobacteria > Pseudomonas)
The steps and any description are KEGG's general ones. This genome's genes are matched to them by orthology.
Only part of this genome's gene assignments is listed here.
Class: Metabolism > Metabolism of cofactors and vitamins

Thiamine biosynthesis, prokaryotes, AIR (+ DXP/glycine) => TMP/TPP (module M00895, partly present)
(1) Sulfur-carrier protein => Adenylyl-[sulfur-carrier protein]. Reaction R07459.
(2) Adenylyl-[sulfur-carrier protein] => Thiocarboxy-[sulfur-carrier protein]. [Enzyme]-S-sulfanylcysteine + Adenylyl-[sulfur-carrier protein] + Reduced acceptor <=> AMP + Thiocarboxy-[sulfur-carrier protein] + [Enzyme]-cysteine + Acceptor (R07461, EC 2.8.1.4). Catalysed by tRNA uracil 4-sulfurtransferase: thiI (NH234_02650).
(3) New starting compound: Glycine => Iminoglycine. Glycine + Oxygen <=> Iminoglycine + Hydrogen peroxide (R07463, EC 1.4.3.19). Catalysed by glycine oxidase: thiO (NH234_25570).
(4) 1-Deoxy-D-xylulose 5-phosphate + Iminoglycine + Thiocarboxy-[sulfur-carrier protein] => 2-[(2R,5Z)-2-Carboxy-4-methylthiazol-5(2H)-ylidene]ethyl phosphate. Reaction R10247.
(5) 2-[(2R,5Z)-2-Carboxy-4-methylthiazol-5(2H)-ylidene]ethyl phosphate => 2-(2-Carboxy-4-methylthiazol-5-yl)ethyl phosphate. Reaction R09977.
(6) New starting compound: Aminoimidazole ribotide => 4-Amino-2-methyl-5-(phosphooxymethyl)pyrimidine. Aminoimidazole ribotide + S-Adenosyl-L-methionine <=> 4-Amino-2-methyl-5-(phosphooxymethyl)pyrimidine + 5'-Deoxyadenosine + L-Methionine + Formate + CO (R03472, EC 4.1.99.17). Catalysed by phosphomethylpyrimidine synthase: thiC (NH234_03375).
(7) 4-Amino-2-methyl-5-(phosphooxymethyl)pyrimidine => 4-Amino-5-hydroxymethyl-2-methylpyrimidine diphosphate. Reaction R04509.
(8) 4-Amino-5-hydroxymethyl-2-methylpyrimidine diphosphate + 2-(2-Carboxy-4-methylthiazol-5-yl)ethyl phosphate => Thiamin monophosphate. 4-Amino-5-hydroxymethyl-2-methylpyrimidine diphosphate + 2-(2-Carboxy-4-methylthiazol-5-yl)ethyl phosphate <=> Thiamin monophosphate + Diphosphate + CO2 (R10712, EC 2.5.1.3). Catalysed by thiamine-phosphate pyrophosphorylase: thiE (NH234_26090).
(9) Thiamin monophosphate => Thiamin diphosphate. ATP + Thiamin monophosphate <=> ADP + Thiamin diphosphate (R00617, EC 2.7.4.16). Catalysed by thiamine-monophosphate kinase: thiL (NH234_26445).

Further reactions
  Thiamin monophosphate => Thiamine. Thiamin monophosphate + H2O <=> Thiamine + Orthophosphate (R02135, EC 3.1.3.100). Catalysed by ribosome biogenesis GTPase / thiamine phosphate phosphatase: rsgA (NH234_03480).
  4-Amino-5-hydroxymethyl-2-methylpyrimidine diphosphate + 4-Methyl-5-(2-phosphooxyethyl)thiazole => Thiamin monophosphate. 4-Amino-5-hydroxymethyl-2-methylpyrimidine diphosphate + 4-Methyl-5-(2-phosphooxyethyl)thiazole <=> Diphosphate + Thiamin monophosphate (R03223, EC 2.5.1.3). Catalysed by thiamine-phosphate pyrophosphorylase: thiE.
  Thiamin diphosphate => Thiamin monophosphate. Thiamin diphosphate + H2O <=> Thiamin monophosphate + Orthophosphate (R00615, EC 3.6.1.-). Catalysed by ribosome biogenesis GTPase / thiamine phosphate phosphatase: rsgA.
  Thiamin diphosphate => Thiamin triphosphate. Thiamin diphosphate + ADP <=> Thiamin triphosphate + AMP (R11319, EC 2.7.4.3). Catalysed by adenylate kinase: adk (NH234_06370).
  D-Glyceraldehyde 3-phosphate + Pyruvate => 1-Deoxy-D-xylulose 5-phosphate. Pyruvate + D-Glyceraldehyde 3-phosphate <=> 1-Deoxy-D-xylulose 5-phosphate + CO2 (R05636, EC 2.2.1.7). Catalysed by 1-deoxy-D-xylulose-5-phosphate synthase: dxs (NH234_26410).
